Mergem of iBsu1103v2 translated to bigg (mergem v1.1.0) (felipeg210303/GEMcompare): Porphyrin and chlorophyll metabolism
Organism: an organism or community that the file does not name
4 reactions and 7 genes.
The model file names no subsystems; reactions are grouped by the subsystem or pathway that their identifiers have in BiGG, VMH, KEGG or MetaCyc, so a group may be only a fragment of its pathway.

1. (S)-4-Amino-5-oxopentanoate 4,5-aminomutase (G1SAT_1), EC 5.4.3.8
   5-Aminolevulinate_C5H9NO3 <=> L-Glutamate1-semialdehyde_C5H9NO3  (cytosol)
   Genes: peg.2815 or peg.870

2. Protoporphyrin ferro-lyase (rxn00224), EC 4.99.1.1
   Protoporphyrin_C34H32N4O4 + Fe2+_Fe <=> Heme_C34H30FeN4O4 + 2 H+_H  (cytosol)
   Genes: peg.1013 and peg.3773

3. L-GlutamatetRNA(Glu) ligase (AMP-forming) (R_GLUTRS_1), EC 6.1.1.24
   ATP_C10H13N5O13P3 + L-Glutamate_C5H8NO4 + H+_H + tRNA-Glu_C10H12N5O3R => PPi_H2O7P2 + AMP_C10H13N5O7P + L-Glutamyl-tRNA-Glu_C15H19N6O6R  (cytosol)
   Genes: GAPFILLING

4. Heme O synthase (rxn08707), EC 2.5.1.-
   H2O_H2O + Heme_C34H30FeN4O4 + Farnesyldiphosphate_C15H26O7P2 <=> PPi_H2O7P2 + hemeO_C49H56FeN4O5  (cytosol)
   Genes: peg.1209 or peg.1490